One subsystem of Path2Models BMID000000140291, a genome-scale metabolic model of Bacillus cereus (strain ATCC 14579 / DSM 31): 25 reactions and 39 genes.
The model assigns no subsystems; reactions are grouped by the KEGG pathway of their KEGG reaction, so a group may be only a fragment of its pathway. Arrows are two-way because the pipeline did not curate directions.

1. Acetyl-CoA:acetyl-CoA C-acetyltransferase, EC 2.3.1.16, 2.3.1.9
   CoA + acetoacetyl-CoA(4-) <-> 2 acetyl-CoA(4-)  (intracellular)
   Genes: BC3627 or BC4023 or BC5344

2. (S)-3-hydroxy-3-methylglutaryl-CoA acetoacetate-lyase (acetyl-CoA-forming), EC 4.1.3.4
   acetoacetate + acetyl-CoA(4-) <-> (3S)-3-hydroxy-3-methylglutaryl-CoA(5-)  (intracellular)
   Genes: BC2486 or MetaCyc_GJEU_2486_MONOMER

3. acetyl-CoA:propanoyl-CoA 2-C-acetyltransferase, EC 2.3.1.16, 2.3.1.9
   CoA + 2-methylacetoacetyl-CoA(4-) <-> acetyl-CoA(4-) + propionyl-CoA(4-)  (intracellular)
   Genes: BC5003

4. (S)-Methylmalonate semialdehyde:NAD+ oxidoreductase (CoA-propanoylating), EC 1.2.1.27
   CoA + NAD(+) + (S)-methylmalonate semialdehyde <-> NADH(2-) + CO(2) + propionyl-CoA(4-)  (intracellular)
   Genes: BC2290

5. R07603, EC 1.2.4.4
   2 H(+) + (S)-3-methyl-2-oxovalerate + Thiamine diphosphate <-> CO(2) + 2-Methyl-1-hydroxybutyl-TPP  (intracellular)
   Genes: BC4158 or BC4159 or BC2776 or BC3970 or BC4157 or BC4160

6. R07604, EC 1.2.4.4
   H(+) + [Dihydrolipoyllysine-residue (2-methylpropanoyl)transferase] S-(2-methylbutanoyl)dihydrolipoyllysine + Thiamine diphosphate <-> 2-Methyl-1-hydroxybutyl-TPP + Enzyme N6-(lipoyl)lysine  (intracellular)
   Genes: BC4158 or BC4159 or BC2776 or BC3970 or BC4157 or BC4160

7. enzyme N6-(dihydrolipoyl)lysine:NAD+ oxidoreductase, EC 1.8.1.4
   H(+) + NADH(2-) + Enzyme N6-(lipoyl)lysine <-> dihydrolipoylprotein + NAD(+)  (intracellular)
   Genes: BC2776 or BC3970 or BC4160 or BC1251 or BC1252 or BC3773 or BC3774 or BC4157 or BC4158 or BC4159 or BC2777 or BC2778 or BC2779 or BC3971 or BC3972 or BC3973

8. (S)-2-methylbutanoyl-CoA:enzyme N6-(dihydrolipoyl)lysine S-(2-methylbutanoyl)transferase, EC 2.3.1.168
   dihydrolipoylprotein + 2-methylbutanoyl-CoA <-> CoA + [Dihydrolipoyllysine-residue (2-methylpropanoyl)transferase] S-(2-methylbutanoyl)dihydrolipoyllysine  (intracellular)
   Genes: BC4157 or BC2776 or BC3970 or BC4158 or BC4159 or BC4160

9. 2-methylpropanoyl-CoA:enzyme N6-(dihydrolipoyl)lysine S-(2-methylpropanoyl)transferase, EC 2.3.1.168
   dihydrolipoylprotein + isobutyryl-CoA <-> CoA + [Dihydrolipoyllysine-residue (2-methylpropanoyl)transferase] S-(2-methylpropanoyl)dihydrolipoyllysine  (intracellular)
   Genes: BC4157

10. R07600, EC 1.2.4.4
   H(+) + [Dihydrolipoyllysine-residue (2-methylpropanoyl)transferase] S-(2-methylpropanoyl)dihydrolipoyllysine + Thiamine diphosphate <-> 2-Methyl-1-hydroxypropyl-TPP + Enzyme N6-(lipoyl)lysine  (intracellular)
   Genes: BC4158 or BC4159

11. R07599, EC 1.2.4.4
   2 H(+) + 3-methyl-2-oxobutanoate + Thiamine diphosphate <-> CO(2) + 2-Methyl-1-hydroxypropyl-TPP  (intracellular)
   Genes: BC4158 or BC4159

12. R07601, EC 1.2.4.4
   2 H(+) + 4-methyl-2-oxopentanoate + Thiamine diphosphate <-> CO(2) + 3-Methyl-1-hydroxybutyl-TPP  (intracellular)
   Genes: BC4158 or BC4159

13. R07602, EC 1.2.4.4
   H(+) + [Dihydrolipoyllysine-residue (2-methylpropanoyl)transferase] S-(3-methylbutanoyl)dihydrolipoyllysine + Thiamine diphosphate <-> 3-Methyl-1-hydroxybutyl-TPP + Enzyme N6-(lipoyl)lysine  (intracellular)
   Genes: BC4158 or BC4159

14. 3-methylbutanoyl-CoA:enzyme N6-(dihydrolipoyl)lysine S-(3-methylbutanoyl)transferase, EC 2.3.1.168
   dihydrolipoylprotein + isovaleryl-CoA <-> CoA + [Dihydrolipoyllysine-residue (2-methylpropanoyl)transferase] S-(3-methylbutanoyl)dihydrolipoyllysine  (intracellular)
   Genes: BC4157

15. (3R)-beta-leucine:NAD+ oxidoreductase(deaminating), EC 1.4.1.9
   H2O + (3R)-beta-leucine zwitterion + NAD(+) <-> H(+) + NADH(2-) + NH4(+) + 3-oxo-4-methylpentanoate  (intracellular)
   Genes: BC4162

16. L-leucine:NAD+ oxidoreductase (deaminating), EC 1.4.1.9
   H(+) + NADH(2-) + NH4(+) + 4-methyl-2-oxopentanoate <-> L-leucine zwitterion + H2O + NAD(+)  (intracellular)
   Genes: BC4162 or BC1396 or BC1776 or MetaCyc_GJEU_4158_MONOMER

17. L-Leucine:2-oxoglutarate aminotransferase, EC 2.6.1.42, 2.6.1.6, 2.6.1.67
   4-methyl-2-oxopentanoate + L-glutamate <-> L-leucine zwitterion + 2-oxoglutarate  (intracellular)
   Genes: BC1396 or BC1776 or BC4162 or MetaCyc_GJEU_1396_MONOMER or MetaCyc_GJEU_1776_MONOMER

18. L-Valine:2-oxoglutarate aminotransferase, EC 2.6.1.42, 2.6.1.6
   3-methyl-2-oxobutanoate + L-glutamate <-> L-valine zwitterion + 2-oxoglutarate  (intracellular)
   Genes: BC1396 or BC1776 or BC4162 or MetaCyc_GJEU_1396_MONOMER or MetaCyc_GJEU_1776_MONOMER

19. L-Isoleucine:2-oxoglutarate aminotransferase, EC 2.6.1.42, 2.6.1.67
   2-oxoglutarate + L-isoleucine zwitterion <-> (S)-3-methyl-2-oxovalerate + L-glutamate  (intracellular)
   Genes: BC1396 or BC1776 or BC4162 or MetaCyc_GJEU_1396_MONOMER or MetaCyc_GJEU_1776_MONOMER

20. L-Isoleucine:oxygen oxidoreductase (deaminating), EC 1.4.3.2
   H2O + L-isoleucine zwitterion + dioxygen <-> NH4(+) + hydrogen peroxide + (S)-3-methyl-2-oxovalerate  (intracellular)
   Genes: BC1396 or BC1776

21. L-Valine:NAD+ oxidoreductase(deaminating), EC 1.4.1.23, 1.4.1.9
   H(+) + NADH(2-) + NH4(+) + 3-methyl-2-oxobutanoate <-> L-valine zwitterion + H2O + NAD(+)  (intracellular)
   Genes: BC4162 or BC1396 or BC1776

22. (S)-Methylmalonate semialdehyde:NAD+ oxidoreductase, EC 1.2.1.3
   H2O + NAD(+) + (S)-methylmalonate semialdehyde <-> 2 H(+) + NADH(2-) + methylmalonate(2-)  (intracellular)
   Genes: BC1285 or BC2832 or BC3555

23. 3-Hydroxy-2-methylpropanoate:NAD+ oxidoreductase, EC 1.1.1.31, 1.1.1.35
   3-hydroxy-2-isobutyrate + NAD(+) <-> H(+) + NADH(2-) + (S)-methylmalonate semialdehyde  (intracellular)
   Genes: BC2289 or BC4042 or MetaCyc_GJEU_2289_MONOMER or MetaCyc_GJEU_4038_MONOMER

24. L-3-amino-isobutanoate:2-oxoglutarate aminotransferase, EC 2.6.1.22
   2-oxoglutarate + (S)-3-aminoisobutyric acid zwitterion <-> L-glutamate + (S)-methylmalonate semialdehyde  (intracellular)
   Genes: BC0355 or MetaCyc_GJEU_357_MONOMER

25. Methylmalonyl-CoA epimerase, EC 5.1.99.1
   (R)-methylmalonyl-CoA(5-) <-> (S)-methylmalonyl-CoA(5-)  (intracellular)
   Genes: BC1837

Genes: BC2776, BC3970, BC4160, BC1251, BC1252, BC3773, BC3774, BC4157, BC4158, BC4159, BC2777, BC2778, BC2779, BC3971, BC3972, BC3973, BC3627, BC4023, BC5344, BC2486, MetaCyc_GJEU_2486_MONOMER, BC4162, BC1396, BC1776, MetaCyc_GJEU_4158_MONOMER, MetaCyc_GJEU_1396_MONOMER, MetaCyc_GJEU_1776_MONOMER, BC5003, BC1837, BC1285, BC2832, BC3555, BC2290, BC0355, MetaCyc_GJEU_357_MONOMER, BC2289, BC4042, MetaCyc_GJEU_2289_MONOMER, MetaCyc_GJEU_4038_MONOMER

Subsystem: Valine, leucine and isoleucine degradation